Metabolic pathways - Misgurnus anguillicaudatus (oriental weatherfish) (part 4 of 13)
KEGG pathway manu01100
Organism: Misgurnus anguillicaudatus (oriental weatherfish) (Eukaryotes > Animals > Fishes > Cypriniformes)
The steps and any description are KEGG's general ones. This genome's genes are matched to them by orthology.

[C21-Steroid hormone biosynthesis, progesterone => cortisol/cortisone (module M00109, complete in this genome)]
(4) Cortisol <=> Cortisone. Cortisol + NAD+ <=> Cortisone + NADH + H+ (R02834, EC 1.1.1.-). Catalysed by corticosteroid 11-beta-dehydrogenase isozyme 2: hsd11b2 (129444563). Alternatively: Cortisol + NADP+ <=> Cortisone + NADPH + H+ (R02836, EC 1.1.1.146). Catalysed by corticosteroid 11-beta-dehydrogenase isozyme 1: 129452765, hsd11b1la (141359552).

[Guanine ribonucleotide biosynthesis, IMP => GDP,GTP (module M00050, complete in this genome)]
(1) IMP <=> Xanthosine 5'-phosphate. IMP + NAD+ + H2O <=> Xanthosine 5'-phosphate + NADH + H+ (R01130, EC 1.1.1.205). Catalysed by IMP dehydrogenase: impdh2 (129413953), impdh1a (129419205), impdh1b (129432776).
(2) Xanthosine 5'-phosphate <=> GMP. ATP + Xanthosine 5'-phosphate + Ammonia <=> AMP + Diphosphate + GMP (R01230, EC 6.3.5.2). Catalysed by GMP synthase (glutamine-hydrolysing): gmps (129419163). Alternatively: ATP + Xanthosine 5'-phosphate + L-Glutamine + H2O <=> AMP + Diphosphate + GMP + L-Glutamate (R01231, EC 6.3.5.2). Catalysed by GMP synthase (glutamine-hydrolysing): gmps.
(3) GMP <=> GDP. ATP + GMP <=> ADP + GDP (R00332, EC 2.7.4.8). Catalysed by guanylate kinase: guk1b (129413910), guk1a (129442808).
(4) GDP <=> GTP. ATP + GDP <=> ADP + GTP (R00330, EC 2.7.4.6). Catalysed by nucleoside-diphosphate kinase: nme2a, nme4, nme6, nme3, nme7, 129456030; adenylate/nucleoside-diphosphate kinase: ak9.

[Pyrimidine ribonucleotide biosynthesis, UMP => UDP/UTP,CDP/CTP (module M00052, complete in this genome)]
(1) UMP <=> UDP. ATP + UMP <=> ADP + UDP (R00158, EC 2.7.4.14). Catalysed by UMP-CMP kinase: cmpk1 (129442711); UMP-CMP kinase 2, mitochondrial: cmpk2 (129417189).
(2) UDP <=> UTP. ATP + UDP <=> ADP + UTP (R00156, EC 2.7.4.6). Catalysed by nucleoside-diphosphate kinase: nme2a, nme4, nme6, nme3, nme7, 129456030; adenylate/nucleoside-diphosphate kinase: ak9.
(3) UTP <=> CTP. ATP + UTP + Ammonia <=> ADP + Orthophosphate + CTP (R00571, EC 6.3.4.2). Catalysed by CTP synthase: ctps1b (129448328), ctps1a (129455569). Alternatively: ATP + UTP + L-Glutamine + H2O <=> ADP + Orthophosphate + CTP + L-Glutamate (R00573, EC 6.3.4.2). Catalysed by CTP synthase: ctps1b, ctps1a.
(4) CTP <=> CDP. ATP + CDP <=> ADP + CTP (R00570, EC 2.7.4.6). Catalysed by nucleoside-diphosphate kinase: nme2a, nme4, nme6, nme3, nme7, 129456030; adenylate/nucleoside-diphosphate kinase: ak9.

[C1-unit interconversion, eukaryotes (module M00141, complete in this genome)]
(1) Tetrahydrofolate <=> 5,10-Methylenetetrahydrofolate. 5,10-Methylenetetrahydrofolate + Glycine + H2O <=> Tetrahydrofolate + L-Serine (R00945, EC 2.1.2.1). Catalysed by glycine hydroxymethyltransferase: shmt1 (129432747), shmt2 (141365762).
(2) 5,10-Methylenetetrahydrofolate <=> 5,10-Methenyltetrahydrofolate. 5,10-Methylenetetrahydrofolate + NADP+ <=> 5,10-Methenyltetrahydrofolate + NADPH (R01220, EC 1.5.1.5). Catalysed by methylenetetrahydrofolate dehydrogenase (NADP+) / methenyltetrahydrofolate cyclohydrolase / formyltetrahydrofolate synthetase: mthfd1b (129426621). Alternatively: 5,10-Methylenetetrahydrofolate + NAD+ <=> 5,10-Methenyltetrahydrofolate + NADH (R01218, EC 1.5.1.15). Catalysed by methylenetetrahydrofolate dehydrogenase(NAD+) / 5,10-methenyltetrahydrofolate cyclohydrolase: mthfd2l (129414249), mthfd2 (129440791).
(3) 5,10-Methenyltetrahydrofolate <=> 10-Formyltetrahydrofolate. 5,10-Methenyltetrahydrofolate + H2O <=> 10-Formyltetrahydrofolate + H+ (R01655, EC 3.5.4.9). Catalysed by methylenetetrahydrofolate dehydrogenase (NADP+) / methenyltetrahydrofolate cyclohydrolase / formyltetrahydrofolate synthetase: mthfd1b; methylenetetrahydrofolate dehydrogenase(NAD+) / 5,10-methenyltetrahydrofolate cyclohydrolase: mthfd2l, mthfd2.
(4) 10-Formyltetrahydrofolate <=> Tetrahydrofolate. Tetrahydrofolate + Formate + ATP <=> ADP + Orthophosphate + 10-Formyltetrahydrofolate (R00943, EC 6.3.4.3). Catalysed by methylenetetrahydrofolate dehydrogenase (NADP+) / methenyltetrahydrofolate cyclohydrolase / formyltetrahydrofolate synthetase: mthfd1b; monofunctional C1-tetrahydrofolate synthase, mitochondrial: mthfd1l (129429518).

[Catecholamine biosynthesis, tyrosine => dopamine => noradrenaline => adrenaline (module M00042, complete in this genome)]
(1) L-Tyrosine <=> 3,4-Dihydroxy-L-phenylalanine. L-Tyrosine + Oxygen <=> 3,4-Dihydroxy-L-phenylalanine + H2O (R00731, EC 1.14.18.1). Catalysed by tyrosinase: tyr (129438659). Alternatively: Tetrahydrobiopterin + L-Tyrosine + Oxygen <=> 3,4-Dihydroxy-L-phenylalanine + Dihydrobiopterin + H2O (R01815, EC 1.14.16.2). Catalysed by tyrosine 3-monooxygenase: th2 (129432206), th (129434402), 141362472.
(2) 3,4-Dihydroxy-L-phenylalanine <=> Dopamine. 3,4-Dihydroxy-L-phenylalanine <=> Dopamine + CO2 (R02080, EC 4.1.1.28). Catalysed by aromatic-L-amino-acid/L-tryptophan decarboxylase: ddc (129449033).
(3) Dopamine <=> L-Noradrenaline. Dopamine + 2 Ascorbate + Oxygen <=> L-Noradrenaline + 2 Monodehydroascorbate + H2O (R02535, EC 1.14.17.1). Catalysed by dopamine beta-monooxygenase: dbh (129447255).
(4) L-Noradrenaline <=> L-Adrenaline. S-Adenosyl-L-methionine + L-Noradrenaline <=> S-Adenosyl-L-homocysteine + L-Adrenaline (R02533, EC 2.1.1.28). Catalysed by phenylethanolamine N-methyltransferase: 129420695.

[Coenzyme A biosynthesis, pantothenate => CoA (module M00120, complete in this genome)]
(1) Pantothenate <=> D-4'-Phosphopantothenate. ATP + Pantothenate <=> ADP + D-4'-Phosphopantothenate (R03018, EC 2.7.1.33). Catalysed by type II pantothenate kinase: pank2 (129416829), pank1a (129417206), pank1b (129420752).
(2) D-4'-Phosphopantothenate <=> (R)-4'-Phosphopantothenoyl-L-cysteine. ATP + D-4'-Phosphopantothenate + L-Cysteine <=> AMP + Diphosphate + (R)-4'-Phosphopantothenoyl-L-cysteine (R04230, EC 6.3.2.51). Catalysed by phosphopantothenate---cysteine ligase (ATP): ppcs (129428053).
(3) (R)-4'-Phosphopantothenoyl-L-cysteine <=> Pantetheine 4'-phosphate. (R)-4'-Phosphopantothenoyl-L-cysteine <=> Pantetheine 4'-phosphate + CO2 (R03269, EC 4.1.1.36). Catalysed by phosphopantothenoylcysteine decarboxylase: ppcdc (129419086).
(4) Pantetheine 4'-phosphate <=> Dephospho-CoA. ATP + Pantetheine 4'-phosphate <=> Diphosphate + Dephospho-CoA (R03035, EC 2.7.7.3). Catalysed by phosphopantetheine adenylyltransferase / dephospho-CoA kinase: coasy (129426488).
(5) Dephospho-CoA <=> CoA. ATP + Dephospho-CoA <=> ADP + CoA (R00130, EC 2.7.1.24). Catalysed by dephospho-CoA kinase: dcakd (129426475); phosphopantetheine adenylyltransferase / dephospho-CoA kinase: coasy.

[Sphingosine biosynthesis (module M00099, complete in this genome)]
(1) Palmitoyl-CoA <=> 3-Dehydrosphinganine. Palmitoyl-CoA + L-Serine <=> 3-Dehydrosphinganine + CoA + CO2 (R01281, EC 2.3.1.50). Catalysed by serine palmitoyltransferase: sptlc3 (129416070), sptlc2a (129417695), sptlc1 (129447437), sptlc2b (141350447).
(2) 3-Dehydrosphinganine <=> Sphinganine. Sphinganine + NADP+ <=> 3-Dehydrosphinganine + NADPH + H+ (R02978, EC 1.1.1.102). Catalysed by 3-dehydrosphinganine reductase: kdsr (129442740).
(3) Sphinganine <=> Dihydroceramide. Acyl-CoA + Sphinganine <=> CoA + Dihydroceramide (R06517, EC 2.3.1.291, 2.3.1.297, 2.3.1.298, 2.3.1.299). Catalysed by sphingoid base N-stearoyltransferase: cers1 (129452862); sphingoid base N-palmitoyltransferase: cers6 (129451740), cers5 (129453749); very-long-chain ceramide synthase: cers4b (129443222), 129449076, cers4a (129452834), cers2a (129455582); very-long-chain ceramide synthase / ultra-long-chain ceramide synthase: cers3b (129419537), cers3a (129430172).
(4) Dihydroceramide <=> N-Acylsphingosine. Dihydroceramide + 2 Ferrocytochrome b5 + Oxygen + 2 H+ <=> N-Acylsphingosine + 2 Ferricytochrome b5 + 2 H2O (R06519, EC 1.14.19.17). Catalysed by sphingolipid 4-desaturase/C4-monooxygenase: degs1 (129416204), 129416457, degs2 (129417566).
(5) N-Acylsphingosine <=> Sphingosine. N-Acylsphingosine + H2O <=> Fatty acid + Sphingosine (R01494, EC 3.5.1.23). Catalysed by alkaline ceramidase: acer1 (129415085), acer2 (129449886); acid ceramidase: asah1a (129422762), asah1b (129444797); neutral ceramidase: asah2 (129420764).

[N-glycan precursor trimming (module M00073, complete in this genome)]
(1) (Glc)3 (GlcNAc)2 (Man)9 (Asn)1 <=> (Glc)2 (GlcNAc)2 (Man)9 (Asn)1. H2O + G00009 <=> beta-D-Glucose + G00171 (R05979, EC 3.2.1.106). Catalysed by mannosyl-oligosaccharide glucosidase: mogs (129444239).
(2) (Glc)2 (GlcNAc)2 (Man)9 (Asn)1 <=> (Glc)1 (GlcNAc)2 (Man)9 (Asn)1. H2O + G00171 <=> D-Glucose + G00010 (R05980, EC 3.2.1.207). Catalysed by mannosyl-oligosaccharide alpha-1,3-glucosidase: ganabb (129422200), ganaba (129441066).
(3) (Glc)1 (GlcNAc)2 (Man)9 (Asn)1 <=> (GlcNAc)2 (Man)9 (Asn)1. H2O + G00010 <=> D-Glucose + G00011 (R05981, EC 3.2.1.207). Catalysed by mannosyl-oligosaccharide alpha-1,3-glucosidase: ganabb, ganaba.
(4) (GlcNAc)2 (Man)9 (Asn)1 <=> (GlcNAc)2 (Man)8 (Asn)1. H2O + G00011 <=> D-Mannose + G10694 (R06722, EC 3.2.1.209). Catalysed by endoplasmic reticulum Man9GlcNAc2 1,2-alpha-mannosidase: man1b1a (129424047), man1b1b (129440146).
(5) (GlcNAc)2 (Man)8 (Asn)1 <=> (GlcNAc)2 (Man)5 (Asn)1. G10694 + 3 H2O <=> G00012 + 3 D-Mannose (R12479, EC 3.2.1.113). Catalysed by mannosyl-oligosaccharide alpha-1,2-mannosidase: man1a1 (129430157), 129448864, man1a2 (129451476).

[Keratan sulfate degradation (module M00079, complete in this genome)]
(1) Keratan sulfate <=> (Gal)2 (GlcNAc)2 (S)3. Reaction R07805. No gene is listed for this step.
(2) (Gal)2 (GlcNAc)2 (S)3 <=> (Gal)2 (GlcNAc)2 (S)2. G01945 + H2O <=> G01977 + Sulfate (R07806, EC 3.1.6.4). Catalysed by N-acetylgalactosamine-6-sulfatase: galns (129452592).
(3) (Gal)2 (GlcNAc)2 (S)2 <=> (Gal)1 (GlcNAc)2 (S)2. G01977 + H2O <=> G13073 + D-Galactose (R07807, EC 3.2.1.23). Catalysed by beta-galactosidase: glb1 (129444060).
(4) (Gal)1 (GlcNAc)2 (S)2 <=> (Gal)1 (GlcNAc)2 (S)1. G13073 + H2O <=> G13074 + Sulfate (R07808, EC 3.1.6.14). Catalysed by N-acetylglucosamine-6-sulfatase: gnsa, gnsb.
(5) (Gal)1 (GlcNAc)2 (S)1 <=> (Gal)1 (GlcNAc)1 (S)1. G13074 + H2O <=> G01391 + N-Acetyl-D-glucosamine (R07809, EC 3.2.1.52). Catalysed by hexosaminidase: hexa (129433627), hexb (129440339).
Alternative to steps 4-5: (Gal)1 (GlcNAc)2 (S)2 <=> (Gal)1 (GlcNAc)1 (S)1. G13073 + H2O <=> G01391 + N-Acetyl-D-glucosamine 6-sulfate (R07810, EC 3.2.1.52). Catalysed by hexosaminidase: hexa, hexb.

[Molybdenum cofactor biosynthesis, GTP => molybdenum cofactor (module M00880, complete in this genome)]
(1) GTP <=> (8S)-3',8-Cyclo-7,8-dihydroguanosine 5'-triphosphate. GTP + S-Adenosyl-L-methionine + Reduced acceptor <=> (8S)-3',8-Cyclo-7,8-dihydroguanosine 5'-triphosphate + 5'-Deoxyadenosine + L-Methionine + Acceptor (R09394, EC 4.1.99.22). Catalysed by GTP 3',8-cyclase / cyclic pyranopterin monophosphate synthase: 129417554.
(2) (8S)-3',8-Cyclo-7,8-dihydroguanosine 5'-triphosphate <=> Precursor Z. (8S)-3',8-Cyclo-7,8-dihydroguanosine 5'-triphosphate + H2O <=> Precursor Z + Diphosphate (R11372, EC 4.6.1.17). Catalysed by GTP 3',8-cyclase / cyclic pyranopterin monophosphate synthase: 129417554.
(3) Precursor Z <=> Molybdopterin. Precursor Z + 2 Thiocarboxy-[sulfur-carrier protein] <=> Molybdopterin + 2 Sulfur-carrier protein (R09395, EC 2.8.1.12). Catalysed by molybdopterin synthase catalytic subunit: 129447315.
(4) Molybdopterin <=> Adenylated molybdopterin. ATP + Molybdopterin <=> Diphosphate + Adenylated molybdopterin (R09726, EC 2.7.7.75). Catalysed by gephyrin: 129417213, gphnb (129429634), gphna (141365358).
(5) Adenylated molybdopterin <=> Molybdoenzyme molybdenum cofactor. Adenylated molybdopterin + Molybdate <=> Molybdoenzyme molybdenum cofactor + AMP + H2O (R09735, EC 2.10.1.1). Catalysed by gephyrin: 129417213, gphnb, gphna.

[Guanine ribonucleotide degradation, GMP => Urate (module M00959, complete in this genome)]
(1) GMP <=> Guanosine. GMP + H2O <=> Guanosine + Orthophosphate (R01227, EC 3.1.3.5). Catalysed by 5'-nucleotidase: nt5c2a, nt5c1ba, 129416036, nt5c1ab, 129420942, 129433078, nt5c2l1, nt5c1aa, nt5c1bb, 141362564; 5'-nucleotidase: nt5e.
(2) Guanosine <=> Guanine. Guanosine + Orthophosphate <=> Guanine + alpha-D-Ribose 1-phosphate (R02147, EC 2.4.2.1). Catalysed by purine-nucleoside phosphorylase: pnp6, pnp4a, pnp5a, pnp5b, pnp4b, 141351209; purine-nucleoside/S-methyl-5'-thioadenosine phosphorylase / adenosine deaminase: lacc1.
(3) Guanine <=> Xanthine. Guanine + H2O <=> Xanthine + Ammonia (R01676, EC 3.5.4.3). Catalysed by guanine deaminase: gda (129440046).
(4) Xanthine <=> Urate. Reaction R02103 (xdh), as in step 7 of module M00958. Alternatively: Reaction R02107 (xdh), as in step 7 of module M00958.

[Thyroid hormone biosynthesis, tyrosine => triiodothyronine/thyroxine (module M00043, complete in this genome)]
(1) L-Tyrosine <=> 3-Iodo-L-tyrosine. Hydroiodic acid + 3-Iodo-L-tyrosine <=> Iodine + L-Tyrosine (R03539, EC 1.11.1.8). Catalysed by thyroid peroxidase: tpo (129417025), epx (129433472).
(2) 3-Iodo-L-tyrosine <=> 3,5-Diiodo-L-tyrosine. Hydroiodic acid + 3,5-Diiodo-L-tyrosine <=> 3-Iodo-L-tyrosine + Iodine (R03973, EC 1.11.1.8). Catalysed by thyroid peroxidase: tpo, epx.
(3) 3,5-Diiodo-L-tyrosine <=> Triiodothyronine. 3-Iodo-L-tyrosine + 3,5-Diiodo-L-tyrosine + Hydrogen peroxide <=> Triiodothyronine + Dehydroalanine + 2 H2O (R03953, EC 1.11.1.8). Catalysed by thyroid peroxidase: tpo, epx.
(4) From the product of step 2: 3,5-Diiodo-L-tyrosine <=> Thyroxine. 2 3,5-Diiodo-L-tyrosine + Hydrogen peroxide <=> Thyroxine + Dehydroalanine + 2 H2O (R03208, EC 1.11.1.8). Catalysed by thyroid peroxidase: tpo, epx.

[Methionine degradation (module M00035, complete in this genome)]
(1) L-Methionine <=> S-Adenosyl-L-methionine. Reaction R00177 (mat1a, mat2b, mat2aa, mat2al), as in step 1 of module M00034.
(2) S-Adenosyl-L-methionine <=> S-Adenosyl-L-homocysteine. S-Adenosyl-L-methionine + DNA cytosine <=> S-Adenosyl-L-homocysteine + 5-Methylcytosine in DNA (R04858, EC 2.1.1.37). Catalysed by DNA (cytosine-5)-methyltransferase 1: dnmt1 (129431037); DNA (cytosine-5)-methyltransferase 3: dnmt3ab (129417340), dnmt3aa (129429785), 141362517.
(3) S-Adenosyl-L-homocysteine <=> L-Homocysteine. S-Adenosyl-L-homocysteine + H2O <=> Adenosine + L-Homocysteine (R00192, EC 3.13.2.1). Catalysed by adenosylhomocysteinase: ahcyl1 (129414690), ahcyl2b (129431812), ahcyl2a (129434397), ahcy (129450773).
(4) L-Serine + L-Homocysteine <=> L-Cystathionine. L-Serine + L-Homocysteine <=> L-Cystathionine + H2O (R01290, EC 4.2.1.22). Catalysed by cystathionine beta-synthase: cbsb (129451753).

[Adenine ribonucleotide biosynthesis, IMP => ADP,ATP (module M00049, complete in this genome)]
(1) IMP <=> N6-(1,2-Dicarboxyethyl)-AMP. GTP + IMP + L-Aspartate <=> GDP + Orthophosphate + N6-(1,2-Dicarboxyethyl)-AMP (R01135, EC 6.3.4.4). Catalysed by adenylosuccinate synthase: adss2 (129416025), adss1 (129418038), adss2l (129424057).
(2) N6-(1,2-Dicarboxyethyl)-AMP <=> AMP. N6-(1,2-Dicarboxyethyl)-AMP <=> Fumarate + AMP (R01083, EC 4.3.2.2). Catalysed by adenylosuccinate lyase: adsl.
(3) AMP => ADP. ATP + AMP <=> 2 ADP (R00127, EC 2.7.4.3). Catalysed by adenylate kinase: ak7b (129418320), ak8 (129440166), ak1 (129440774), ak5l (129440987), ak5 (129442609), ak4 (129450114), ak2 (129455829); adenylate kinase: ak6 (129440071); adenylate/nucleoside-diphosphate kinase: ak9. Alternatively: Nucleoside triphosphate + AMP <=> NDP + ADP (R00333, EC 2.7.4.10). Catalysed by nucleoside-triphosphate--adenylate kinase: ak3 (129447277).
(4) ADP <=> ATP. ATP + NDP <=> ADP + Nucleoside triphosphate (R00331, EC 2.7.4.6). Catalysed by nucleoside-diphosphate kinase: nme2a, nme4, nme6, nme3, nme7, 129456030; adenylate/nucleoside-diphosphate kinase: ak9.

[Inositol phosphate metabolism, PI=> PIP2 => Ins(1,4,5)P3 => Ins(1,3,4,5)P4 (module M00130, complete in this genome)]
(1) 1-Phosphatidyl-D-myo-inositol <=> 1-Phosphatidyl-1D-myo-inositol 4-phosphate. ATP + 1-Phosphatidyl-D-myo-inositol <=> ADP + 1-Phosphatidyl-1D-myo-inositol 4-phosphate (R03361, EC 2.7.1.67). Catalysed by phosphatidylinositol 4-kinase A: pi4kab (129413666), pi4kaa (129446438); phosphatidylinositol 4-kinase type 2: pi4k2a (129443945), pi4k2b (129444809); phosphatidylinositol 4-kinase B: pi4kb (129448378).
(2) 1-Phosphatidyl-1D-myo-inositol 4-phosphate <=> 1-Phosphatidyl-D-myo-inositol 4,5-bisphosphate. ATP + 1-Phosphatidyl-1D-myo-inositol 4-phosphate <=> ADP + 1-Phosphatidyl-D-myo-inositol 4,5-bisphosphate (R03469, EC 2.7.1.68). Catalysed by 1-phosphatidylinositol-4-phosphate 5-kinase: pip5k1bb (129414633), pip5k1cb (129443214), pip5k1ba (129447375), pip5k1ab (129447760), pip5k1ca (129453762), pip5k1aa (129455425), 141349220, 141363513; phosphatidylinositol-4-phosphate 5-kinase-like protein 1: 129414130, pip5kl1 (129440237).
(3) 1-Phosphatidyl-D-myo-inositol 4,5-bisphosphate <=> D-myo-Inositol 1,4,5-trisphosphate. 1-Phosphatidyl-D-myo-inositol 4,5-bisphosphate + H2O <=> D-myo-Inositol 1,4,5-trisphosphate + 1,2-Diacyl-sn-glycerol (R03435, EC 3.1.4.11). Catalysed by phosphatidylinositol phospholipase C, gamma-1: plcg1 (129431516); phosphatidylinositol phospholipase C, delta: plcd3b (129421156), plcd1a (129425924), plcd3a (129433117), plcd1b (129442320), plcd4b (129452194), plcd4a (129452650); phosphatidylinositol phospholipase C, beta: plcb1 (129417024), plcb4a (129417710), plcb2 (129418045), 129429047, plcb1l (129429049), plcb3 (129448921); phosphatidylinositol phospholipase C, gamma-2: 129419762, 129419764; phosphatidylinositol phospholipase C, epsilon: plce1 (129420723); phosphatidylinositol phospholipase C, eta: plch2a (129414940), plch1 (129418968), plch2b (129427866).
(4) D-myo-Inositol 1,4,5-trisphosphate <=> 1D-myo-Inositol 1,3,4,5-tetrakisphosphate. ATP + D-myo-Inositol 1,4,5-trisphosphate <=> ADP + 1D-myo-Inositol 1,3,4,5-tetrakisphosphate (R03433, EC 2.7.1.127). Catalysed by 1D-myo-inositol-triphosphate 3-kinase: itpka (129417572), itpkcb (129419102), itpkca (129423766), itpkb (129429076).

[Inositol phosphate metabolism, Ins(1,3,4,5)P4 => Ins(1,3,4)P3 => myo-inositol (module M00131, complete in this genome)]
(1) 1D-myo-Inositol 1,3,4,5-tetrakisphosphate <=> 1D-myo-Inositol 1,3,4-trisphosphate. 1D-myo-Inositol 1,3,4,5-tetrakisphosphate + H2O <=> 1D-myo-Inositol 1,3,4-trisphosphate + Orthophosphate (R03430, EC 3.1.3.56). Catalysed by inositol polyphosphate 5-phosphatase INPP5A: inpp5l (129414030), 129415910; inositol polyphosphate 5-phosphatase INPP5J/K: inpp5ka (129438295), inpp5ja (129447205), inpp5kb (129447279).
(2) 1D-myo-Inositol 1,3,4-trisphosphate <=> D-myo-Inositol 3,4-bisphosphate. 1D-myo-Inositol 1,3,4-trisphosphate + H2O <=> D-myo-Inositol 3,4-bisphosphate + Orthophosphate (R03427, EC 3.1.3.57). Catalysed by inositol polyphosphate 1-phosphatase: inpp1 (129427810).
(3) D-myo-Inositol 3,4-bisphosphate <=> 1D-myo-Inositol 3-phosphate. D-myo-Inositol 3,4-bisphosphate + H2O <=> 1D-myo-Inositol 3-phosphate + Orthophosphate (R04372, EC 3.1.3.66). Catalysed by inositol polyphosphate-4-phosphatase: inpp4b (129444035), inpp4ab (129450163), inpp4aa (129451684).
(4) 1D-myo-Inositol 3-phosphate <=> myo-Inositol. 1D-myo-Inositol 3-phosphate + H2O <=> myo-Inositol + Orthophosphate (R01187, EC 3.1.3.25). Catalysed by myo-inositol-1(or 4)-monophosphatase: impa2 (129425521), impa1 (129442206).

[Glycosaminoglycan biosynthesis, linkage tetrasaccharide (module M00057, complete in this genome)]
(1) [Protein]-L-serine <=> (Xyl)1 (Ser)1. UDP-D-xylose + [Protein]-L-serine <=> UDP + G00154 (R05925, EC 2.4.2.26). Catalysed by protein xylosyltransferase: xylt2 (129428554), xylt1 (129436209).
(2) (Xyl)1 (Ser)1 <=> (Gal)1 (Xyl)1 (Ser)1. UDP-D-galactose + G00154 <=> UDP + G00155 (R05926, EC 2.4.1.133). Catalysed by xylosylprotein 4-beta-galactosyltransferase: b4galt7 (129422558).
(3) (Gal)1 (Xyl)1 (Ser)1 <=> (Gal)2 (Xyl)1 (Ser)1. UDP-D-galactose + G00155 <=> UDP + G00156 (R05927, EC 2.4.1.134). Catalysed by galactosylxylosylprotein 3-beta-galactosyltransferase: b3galt6 (129427941).
(4) (Gal)2 (Xyl)1 (Ser)1 <=> (Gal)2 (GlcA)1 (Xyl)1 (Ser)1. UDP-D-glucuronate + G00156 <=> UDP + G00157 (R05928, EC 2.4.1.135). Catalysed by galactosylgalactosylxylosylprotein 3-beta-glucuronosyltransferase 3: b3gat3 (129440780).

[Melatonin biosynthesis, animals, tryptophan => serotonin => melatonin (module M00037, complete in this genome)]
(1) L-Tryptophan <=> 5-Hydroxy-L-tryptophan. Tetrahydrobiopterin + L-Tryptophan + Oxygen <=> 5-Hydroxy-L-tryptophan + Dihydrobiopterin + H2O (R01814, EC 1.14.16.4). Catalysed by tryptophan 5-monooxygenase: tph2 (129418947), tph1a (129434084), tph1b (129443604).
(2) 5-Hydroxy-L-tryptophan <=> Serotonin. 5-Hydroxy-L-tryptophan <=> Serotonin + CO2 (R02701, EC 4.1.1.28). Catalysed by aromatic-L-amino-acid/L-tryptophan decarboxylase: ddc.
(3) Serotonin <=> N-Acetylserotonin. Acetyl-CoA + Serotonin <=> CoA + N-Acetylserotonin (R02911, EC 2.3.1.87). Catalysed by arylalkylamine N-acetyltransferase: aanat2 (129431151).
(4) N-Acetylserotonin <=> Melatonin. S-Adenosyl-L-methionine + N-Acetylserotonin <=> S-Adenosyl-L-homocysteine + Melatonin (R03130, EC 2.1.1.4). Catalysed by acetylserotonin O-methyltransferase: asmt2 (129417127), asmt (129451554).

[Histidine degradation, histidine => N-formiminoglutamate => glutamate (module M00045, complete in this genome)]
(1) L-Histidine <=> Urocanate. L-Histidine <=> Urocanate + Ammonia (R01168, EC 4.3.1.3). Catalysed by histidine ammonia-lyase: hal (129433849).
(2) Urocanate <=> 4-Imidazolone-5-propanoate. 4-Imidazolone-5-propanoate <=> Urocanate + H2O (R02914, EC 4.2.1.49). Catalysed by urocanate hydratase: uroc1 (129450755).
(3) 4-Imidazolone-5-propanoate <=> N-Formimino-L-glutamate. 4-Imidazolone-5-propanoate + H2O <=> N-Formimino-L-glutamate (R02288, EC 3.5.2.7). Catalysed by imidazolonepropionase: amdhd1 (129438451).
(4) N-Formimino-L-glutamate <=> N-Formyl-L-glutamate. Reaction R02286. No gene is listed for this step.
(5) N-Formyl-L-glutamate <=> L-Glutamate. Reaction R00525. No gene is listed for this step.
Alternative to steps 4-5: N-Formimino-L-glutamate <=> L-Glutamate. 5-Formiminotetrahydrofolate + L-Glutamate <=> Tetrahydrofolate + N-Formimino-L-glutamate (R02287, EC 2.1.2.5). Catalysed by glutamate formiminotransferase / formiminotetrahydrofolate cyclodeaminase: 129452655, ftcd (129454253).

[Glycine cleavage system (module M00621, complete in this genome)]
(1) Glycine + Lipoylprotein <=> [Protein]-S8-aminomethyldihydrolipoyllysine + CO2 (R03425, EC 1.4.4.2). Catalysed by glycine cleavage system P protein (glycine dehydrogenase): gldc (129441043).
(2) [Protein]-S8-aminomethyldihydrolipoyllysine + Tetrahydrofolate <=> Dihydrolipoylprotein + 5,10-Methylenetetrahydrofolate + Ammonia (R04125, EC 2.1.2.10). Catalysed by glycine cleavage system T protein (aminomethyltransferase): amt (141363956).
(3) Dihydrolipoylprotein <=> Lipoylprotein. Dihydrolipoylprotein + NAD+ <=> Lipoylprotein + NADH + H+ (R03815, EC 1.8.1.4). Catalysed by dihydrolipoyl dehydrogenase: dld.
(4) From the substrate of step 2: Glycine + Tetrahydrofolate <=> Ammonia + 5,10-Methylenetetrahydrofolate. Glycine + Tetrahydrofolate + NAD+ <=> 5,10-Methylenetetrahydrofolate + Ammonia + CO2 + NADH + H+ (R01221, EC 1.4.1.27). Catalysed by glycine cleavage system P protein (glycine dehydrogenase): gldc; dihydrolipoyl dehydrogenase: dld; glycine cleavage system T protein (aminomethyltransferase): amt; glycine cleavage system H protein: gcsha (129418776), gcshb (129450475).

[Galactose degradation, Leloir pathway, galactose => alpha-D-glucose-1P (module M00632, complete in this genome)]
(1) D-Galactose <=> alpha-D-Galactose (R10619, EC 5.1.3.3). Catalysed by aldose 1-epimerase: galm (129415927).
(2) alpha-D-Galactose <=> alpha-D-Galactose 1-phosphate. ATP + alpha-D-Galactose <=> ADP + alpha-D-Galactose 1-phosphate (R01092, EC 2.7.1.6). Catalysed by galactokinase: galk1 (129420397).
(3) alpha-D-Galactose 1-phosphate + UDP-glucose <=> UDP-alpha-D-galactose + D-Glucose 1-phosphate. UDP-glucose + alpha-D-Galactose 1-phosphate <=> D-Glucose 1-phosphate + UDP-alpha-D-galactose (R00955, EC 2.7.7.12). Catalysed by UDPglucose--hexose-1-phosphate uridylyltransferase: galt (129447389).
(4) UDP-alpha-D-galactose <=> UDP-glucose. UDP-glucose <=> UDP-alpha-D-galactose (R00291, EC 5.1.3.2). Catalysed by UDP-glucose 4-epimerase: gale (129418271).

[Sulfoglycolipids biosynthesis, ceramide/1-alkyl-2-acylglycerol => sulfatide/seminolipid (module M00067, complete in this genome)]
(1) N-Acylsphingosine <=> Galactosylceramide. UDP-alpha-D-galactose + N-Acylsphingosine <=> UDP + Galactosylceramide (R01500, EC 2.4.1.47). Catalysed by ceramide galactosyltransferase: ugt8 (129444715).
(2) Galactosylceramide <=> Sulfatide. 3'-Phosphoadenylyl sulfate + Galactosylceramide <=> Adenosine 3',5'-bisphosphate + Sulfatide (R04017, EC 2.8.2.11). Catalysed by galactosylceramide sulfotransferase: gal3st1a (129439699), gal3st1b (129446380).
(3) New starting compound: 1-Alkyl-2-acylglycerol <=> Galactosyl-1-alkyl-2-acylglycerol. 1-Alkyl-2-acylglycerol + UDP-alpha-D-galactose <=> Galactosyl-1-alkyl-2-acylglycerol + UDP (R10804, EC 2.4.1.47). Catalysed by ceramide galactosyltransferase: ugt8.
(4) Galactosyl-1-alkyl-2-acylglycerol <=> Seminolipid. 3'-Phosphoadenylyl sulfate + Galactosyl-1-alkyl-2-acylglycerol <=> Adenosine 3',5'-bisphosphate + Seminolipid (R10805, EC 2.8.2.11). Catalysed by galactosylceramide sulfotransferase: gal3st1a, gal3st1b.

[Dermatan sulfate degradation (module M00076, complete in this genome)]
(1) Dermatan sulfate <=> (GalNAc)2 (GlcA)1 (LIdoA)1 (S)3. Reaction R07820. No gene is listed for this step.
(2) (GalNAc)2 (GlcA)1 (LIdoA)1 (S)3 <=> (GalNAc)2 (GlcA)1 (LIdoA)1 (S)2. G13041 + H2O <=> G13042 + Sulfate (R07821, EC 3.1.6.13). Catalysed by iduronate 2-sulfatase: ids.
(3) (GalNAc)2 (GlcA)1 (LIdoA)1 (S)2 <=> (GalNAc)2 (GlcA)1 (S)2. G13042 + H2O <=> G12336 + L-Iduronic acid (R07822, EC 3.2.1.76). Catalysed by L-iduronidase: idua.
(4) (GalNAc)2 (GlcA)1 (S)2 <=> (GalNAc)2 (GlcA)1 (S)1. G12336 + H2O <=> G13043 + Sulfate (R07823, EC 3.1.6.12). Catalysed by arylsulfatase B: 129423063.
(5) (GalNAc)2 (GlcA)1 (S)1 <=> DWA-2. G13043 + H2O <=> DWA-2 + N-Acetylgalactosamine (R07824, EC 3.2.1.35). Catalysed by hyaluronoglucosaminidase: si:dkey-72l14.3 (129413954), 129434156, hyal4 (129434337), 129434340, 129434341, hyal1 (129450218), hyal2a (129450219), hyal3 (141363955).

[Fatty acid biosynthesis, initiation (module M00082, complete in this genome)]
(1) Acetyl-CoA <=> Malonyl-CoA. ATP + Acetyl-CoA + HCO3- <=> ADP + Orthophosphate + Malonyl-CoA (R00742, EC 6.4.1.2). Catalysed by acetyl-CoA carboxylase / biotin carboxylase 2: acacb (129439815); acetyl-CoA carboxylase / biotin carboxylase 1: acaca (129441142).
(2) Malonyl-CoA <=> Malonyl-[acyl-carrier protein]. Malonyl-CoA + Acyl-carrier protein <=> CoA + Malonyl-[acyl-carrier protein] (R01626, EC 2.3.1.39, 2.3.1.85). Catalysed by [acyl-carrier-protein] S-malonyltransferase: mcat (129432340); fatty acid synthase, animal type: fasn.
(3) From the substrate of step 1: Acetyl-CoA <=> Acetyl-[acyl-carrier protein]. Acetyl-CoA + Acyl-carrier protein <=> CoA + Acetyl-[acyl-carrier protein] (R01624, EC 2.3.1.85). Catalysed by fatty acid synthase, animal type: fasn.
(4) Acetyl-[acyl-carrier protein] + Malonyl-[acyl-carrier protein] <=> Acetoacetyl-[acp]. Reaction R04355 (fasn, oxsm), as in step 1 of module M00083.

[Triacylglycerol biosynthesis (module M00089, complete in this genome)]
(1) sn-Glycerol 3-phosphate <=> 1-Acyl-sn-glycerol 3-phosphate. sn-Glycerol 3-phosphate + Acyl-CoA <=> 1-Acyl-sn-glycerol 3-phosphate + CoA (R00851, EC 2.3.1.15). Catalysed by glycerol-3-phosphate O-acyltransferase 1/2: gpat2 (129413680), gpam (129421175); glycerol-3-phosphate O-acyltransferase 3/4: 129414303, gpat3 (129423173), gpat4 (129446590).
(2) 1-Acyl-sn-glycerol 3-phosphate <=> Phosphatidate. Phosphatidate + CoA <=> 1-Acyl-sn-glycerol 3-phosphate + Acyl-CoA (R02241, EC 2.3.1.51). Catalysed by lysophosphatidate acyltransferase: agpat2 (129423078); lysocardiolipin and lysophospholipid acyltransferase: lclat1 (129415742); lysophospholipid acyltransferase 1/2: mboat2a (129416951), mboat2b (129428978), mboat1 (129448674), 141365357; lysophosphatidic acid acyltransferase / lysophosphatidylinositol acyltransferase: agpat4 (129415529), agpat3 (129444183); lysophosphatidiate acyltransferase: agpat5 (129415904).
(3) Phosphatidate <=> 1,2-Diacyl-sn-glycerol. Phosphatidate + H2O <=> 1,2-Diacyl-sn-glycerol + Orthophosphate (R02239, EC 3.1.3.4). Catalysed by phospholipid phosphatase: plpp1b (129413838), ppap2d (129429708), plpp3 (129430152), 129443142, plpp2a (129443145), plpp1a (129447247), plpp2b (129453551), 141351003, 141362411; phosphatidate phosphatase LPIN: lpin1a (129418318), lpin1b (129429918), lpin2 (129442120), 129450145.
(4) 1,2-Diacyl-sn-glycerol <=> Triacylglycerol. Triacylglycerol + CoA <=> 1,2-Diacyl-sn-glycerol + Acyl-CoA (R02251, EC 2.3.1.20). Catalysed by diacylglycerol O-acyltransferase 1: dgat1b (129448470), dgat1a (129455136); diacylglycerol O-acyltransferase 2: mogat3b (129440458), dgat2 (129446838).

[UDP-GlcNAc biosynthesis, eukaryotes, Fru-6P => UDP-GlcNAc (module M00892, complete in this genome)]
(1) D-Fructose 6-phosphate <=> D-Glucosamine 6-phosphate. L-Glutamine + D-Fructose 6-phosphate <=> L-Glutamate + D-Glucosamine 6-phosphate (R00768, EC 2.6.1.16). Catalysed by glutamine---fructose-6-phosphate transaminase (isomerizing): gfpt1 (129414068), gfpt2 (129424037).
(2) D-Glucosamine 6-phosphate <=> N-Acetyl-D-glucosamine 6-phosphate. Acetyl-CoA + D-Glucosamine 6-phosphate <=> CoA + N-Acetyl-D-glucosamine 6-phosphate (R02058, EC 2.3.1.4). Catalysed by glucosamine-phosphate N-acetyltransferase: gnpnat1 (129417313).
(3) N-Acetyl-D-glucosamine 6-phosphate <=> N-Acetyl-alpha-D-glucosamine 1-phosphate (R08193, EC 5.4.2.3). Catalysed by phosphoacetylglucosamine mutase: pgm3 (129432667).
(4) N-Acetyl-alpha-D-glucosamine 1-phosphate <=> UDP-N-acetyl-alpha-D-glucosamine. UTP + N-Acetyl-alpha-D-glucosamine 1-phosphate <=> Diphosphate + UDP-N-acetyl-alpha-D-glucosamine (R00416, EC 2.7.7.23). Catalysed by UDP-N-acetylglucosamine/UDP-N-acetylgalactosamine diphosphorylase: uap1l1 (129440236), uap1 (129450761).

[Proline metabolism (module M00972, complete in this genome)]
(1) L-Ornithine <=> L-Glutamate 5-semialdehyde. L-Ornithine + 2-Oxoglutarate <=> L-Glutamate 5-semialdehyde + L-Glutamate (R00667, EC 2.6.1.13). Catalysed by ornithine--oxo-acid transaminase: oat (129421536).
(2) L-Glutamate 5-semialdehyde <=> (S)-1-Pyrroline-5-carboxylate. L-Glutamate 5-semialdehyde <=> (S)-1-Pyrroline-5-carboxylate + H2O (R03314). Non-enzymatic.
(3) (S)-1-Pyrroline-5-carboxylate <=> L-Proline. L-Proline + NAD+ <=> (S)-1-Pyrroline-5-carboxylate + NADH + H+ (R01248, EC 1.5.1.2). Catalysed by pyrroline-5-carboxylate reductase: pycr1a (129426643), pycr1b (129427312), pycr3 (129429754). Alternatively: L-Proline + NADP+ <=> (S)-1-Pyrroline-5-carboxylate + NADPH + H+ (R01251, EC 1.5.1.2). Catalysed by pyrroline-5-carboxylate reductase: pycr1a, pycr1b, pycr3.
(4) L-Proline <=> (S)-1-Pyrroline-5-carboxylate. L-Proline + Quinone <=> (S)-1-Pyrroline-5-carboxylate + Hydroquinone (R01253, EC 1.5.5.2). Catalysed by proline dehydrogenase: prodha (129423124), prodhb (129439667).

[CMP-Neu5Ac/Neu5Gc biosynthesis, animals, UDP-GlcNAc => CMP-Neu5Ac => CMP-Neu5Gc (module M00955, complete in this genome)]
(1) UDP-N-acetyl-alpha-D-glucosamine <=> N-Acetyl-D-mannosamine. UDP-N-acetyl-alpha-D-glucosamine + H2O <=> N-Acetyl-D-mannosamine + UDP (R00414, EC 3.2.1.183). Catalysed by bifunctional UDP-N-acetylglucosamine 2-epimerase / N-acetylmannosamine kinase: gne (129444858).
(2) N-Acetyl-D-mannosamine <=> N-Acetyl-D-mannosamine 6-phosphate. ATP + N-Acetyl-D-mannosamine <=> ADP + N-Acetyl-D-mannosamine 6-phosphate (R02705, EC 2.7.1.60). Catalysed by bifunctional UDP-N-acetylglucosamine 2-epimerase / N-acetylmannosamine kinase: gne.
(3) N-Acetyl-D-mannosamine 6-phosphate <=> N-Acetylneuraminate 9-phosphate. Reaction R04435. No gene is listed for this step.
